Gut microbiome atlas model msp_0186: Inositol phosphate metabolism
Organism: [Clostridium] sp. CAG:299 (metagenomic species pangenome msp_0186)
3 reactions.
The model file names no subsystems; reactions are grouped by the subsystem or pathway that their identifiers have in BiGG, VMH, KEGG or MetaCyc, so a group may be only a fragment of its pathway.

reaction | equation | compartment | EC | gene rule | PMID
myo-Inositol 1-phosphate phosphahydrolase | H2O + Inositol 1-phosphate → Phosphate + H+ + L-Inositol | cytosol | 3.1.3.25 | - | -
myo-Inositol 4-phosphate phosphahydrolase | H2O + Inositol 4-phosphate → Phosphate + H+ + L-Inositol | cytosol | 3.1.3.25 | - | -
ATP:5-dehydro-2-deoxy-D-gluconate 6-phosphotransferase | ATP + 5-Dehydro-2-deoxy-D-gluconate → ADP + DKHP | cytosol | 2.7.1.92 | - | -